Threonine and Lysine Metabolism in Halomonas campaniensis LS21
Subsystem of EMBL GEMs Halomonas campaniensis LS21, a genome-scale metabolic model of Halomonas campaniensis LS21. It holds 12 reactions and 16 genes.
The model file names no subsystems; reactions are grouped by the subsystem or pathway that their identifiers have in BiGG, VMH, KEGG or MetaCyc, so a group may be only a fragment of its pathway.

- L-Aspartate 4-semialdehyde + NADP+ + Phosphate <=> 4-Phospho-L-aspartate + H+ + NADPH in the cytosol. Aspartate-semialdehyde dehydrogenase (EC 1.2.1.11), encoded by WP_038483707.1.
- L-Aspartate + ATP <=> 4-Phospho-L-aspartate + ADP in the cytosol. Aspartate kinase (EC 2.7.2.4), encoded by WP_038481678.1.
- L-Allo-threonine + NADP+ <=> L-2-Amino-3-oxobutanoate + H+ + NADPH in the cytosol. L-allo-threonine dehydrogenase (EC 1.1.1.381), encoded by WP_038478474.1 or WP_038486935.1.
- L-Aspartate 4-semialdehyde + Pyruvate => 2,3-Dihydrodipicolinate + H+ + 2 H2O in the cytosol. Dihydrodipicolinate synthase, encoded by WP_038477138.1 or WP_038478043.1.
- 2,3-Dihydrodipicolinate + H+ + NADPH => NADP+ + 2,3,4,5-Tetrahydrodipicolinate in the cytosol. Dihydrodipicolinate reductase (NADPH) (EC 1.3.1.26), encoded by WP_038480681.1.
- H2O + Succinyl-CoA + 2,3,4,5-Tetrahydrodipicolinate => CoA + N-Succinyl-2-L-amino-6-oxoheptanedioate in the cytosol. Tetrahydrodipicolinate succinylase (EC 2.3.1.117), encoded by WP_038481114.1.
- 2-Oxoglutarate + N-Succinyl-LL-2,6-diaminoheptanedioate <=> L-Glutamate + N-Succinyl-2-L-amino-6-oxoheptanedioate in the cytosol. Succinyldiaminopimelate transaminase (EC 2.6.1.17), encoded by WP_038477336.1 or WP_038481120.1.
- ATP + L-Homoserine => ADP + H+ + O-Phospho-L-homoserine in the cytosol. Homoserine kinase (EC 2.7.1.39), encoded by WP_038486264.1.
- H2O + O-Phospho-L-homoserine => Phosphate + L-Threonine in the cytosol. Threonine synthase (EC 4.2.3.1), encoded by WP_038480979.1.
- H2O + N-Succinyl-LL-2,6-diaminoheptanedioate => LL-2,6-Diaminoheptanedioate + Succinate in the cytosol. Succinyl-diaminopimelate desuccinylase (EC 3.5.1.18), encoded by WP_038480539.1 or WP_038481111.1.
- LL-2,6-Diaminoheptanedioate <=> Meso-2,6-Diaminoheptanedioate in the cytosol. Diaminopimelate epimerase (EC 5.1.1.7), encoded by WP_038479600.1.
- Meso-2,6-Diaminoheptanedioate + H+ => CO2 + L-Lysine in the cytosol. Diaminopimelate decarboxylase (EC 4.1.1.20), encoded by WP_038479602.1.